Cardiolipin Biosynthesis CL(14:0/22:5(7Z,10Z,13Z,16Z,19Z)/20:4(5Z,8Z,11Z,14Z)/22:5(4Z,7Z,10Z,13Z,16Z)) (SMP0661791)

Organism: Rattus norvegicus
Category: Metabolite Pathway / Metabolic

Summary
Cardiolipin (CL) is an important component of the inner mitochondrial membrane where it constitutes about 20% of the total lipid composition. It is essential for the optimal function of numerous enzymes that are involved in mitochondrial energy metabolism (Wikipedia). Cardiolipin biosynthesis occurs mainly in the mitochondria, but there also exists an alternative synthesis route for CDP-diacylglycerol that takes place in the endoplasmic reticulum. This second route may supplement this pathway. All membrane-localized enzymes are coloured dark green in the image. First, dihydroxyacetone phosphate (or glycerone phosphate) from glycolysis is used by the cytosolic enzyme glycerol-3-phosphate dehydrogenase [NAD(+)] to synthesize sn-glycerol 3-phosphate. Second, the mitochondrial outer membrane enzyme glycerol-3-phosphate acyltransferase esterifies an acyl-group to the sn-1 position of sn-glycerol 3-phosphate to form 1-acyl-sn-glycerol 3-phosphate (lysophosphatidic acid or LPA). Third, the enzyme 1-acyl-sn-glycerol-3-phosphate acyltransferase converts LPA into phosphatidic acid (PA or 1,2-diacyl-sn-glycerol 3-phosphate) by esterifying an acyl-group to the sn-2 position of the glycerol backbone. PA is then transferred to the inner mitochondrial membrane to continue cardiolipin synthesis. Fourth, magnesium-dependent phosphatidate cytidylyltransferase catalyzes the conversion of PA into CDP-diacylglycerol. Fifth, CDP-diacylglycerol--glycerol-3-phosphate 3-phosphatidyltransferase synthesizes phosphatidylglycerophosphate (PGP). Sixth, phosphatidylglycerophosphatase and protein-tyrosine phosphatase dephosphorylates PGP to form phosphatidylglycerol (PG). Last, cardiolipin synthase catalyzes the synthesis of cardiolipin by transferring a phosphatidyl group from a second CDP-diacylglycerol to PG. It requires a divalent metal cation cofactor.

References
PMID 15057822, PMID 22673903, PMID 15489334, PMID 15632090